De Novo Triacylglycerol Biosynthesis TG(20:0/20:4(5Z,8Z,11Z,14Z)/14:1(9Z)) (PW135377)

Organism: Mus musculus
Category: Metabolic
Propagated by homology from PW020127

Summary
A triglyceride (TG, triacylglycerol, TAG, or triacylglyceride) is an ester derived from glycerol and three fatty acids. Triglycerides are the main constituents of body fat in humans and other animals, as well as vegetable fat. They are also present in the blood to enable the bidirectional transference of adipose fat and blood glucose from the liver, and are a major component of human skin oils. (Wikipedia) De novo biosynthesis of triglycerides is also known as the phosphatidic acid pathway, and it is mainly associated with the liver and adipose tissue. All membrane-localized enzymes are coloured dark green in the image. First, dihydroxyacetone phosphate (or glycerone phosphate) from glycolysis is used by the cytosolic enzyme glycerol-3-phosphate dehydrogenase [NAD(+)] to synthesize sn-glycerol 3-phosphate. Second, the mitochondrial outer membrane enzyme glycerol-3-phosphate acyltransferase esterifies an acyl-group to the sn-1 position of sn-glycerol 3-phosphate to form 1-acyl-sn-glycerol 3-phosphate (lysophosphatidic acid or LPA). The next three steps are localized to the endoplasmic reticulum membrane. The enzyme 1-acyl-sn-glycerol-3-phosphate acyltransferase converts LPA into phosphatidic acid (1,2-diacyl-sn-glycerol 3-phosphate) by esterifying an acyl-group to the sn-2 position of the glycerol backbone. Next, magnesium-dependent phosphatidate phosphatase catalyzes the conversion of phosphatidic acid into diacylglycerol. Last, the enzyme diacylglycerol O-acyltransferase synthesizes triacylglycerol from diacylglycerol and a fatty acyl-CoA.

Proteins
Glycerol-3-phosphate dehydrogenase [NAD(+)], cytoplasmic (Gpd1, P13707); Glycerol-3-phosphate dehydrogenase [NAD(+)], cytoplasmic (Gpd1, Q5DTS5); Glycerol-3-phosphate acyltransferase; 1-acyl-sn-glycerol-3-phosphate acyltransferase

Genes in the diagram
Gpam, Agpat1, Lpin1, Dgat1

Metabolites
Arachidonyl-CoA; Coenzyme A; DG(20:0/20:4(5Z,8Z,11Z,14Z)/0:0); Dihydroxyacetone phosphate; Eicosanoyl-CoA; Glycerol 3-phosphate; Hydrogen Ion; LysoPA(20:0/0:0); Myristoleoyl-CoA; NAD; NADH; PA(20:0/20:4(5Z,8Z,11Z,14Z)); Phosphate; TG(20:0/20:4(5Z,8Z,11Z,14Z)/14:1(9Z)); Water

Reactions among these elements
1. Dihydroxyacetone phosphate + NADH => Glycerol 3-phosphate + NAD; catalysed by Glycerol-3-phosphate dehydrogenase [NAD(+)], cytoplasmic (Gpd1)
2. Eicosanoyl-CoA + Glycerol 3-phosphate => Coenzyme A + LysoPA(20:0/0:0); catalysed by Glycerol-3-phosphate acyltransferase (Gpam)
3. LysoPA(20:0/0:0) + Arachidonyl-CoA => Coenzyme A + PA(20:0/20:4(5Z,8Z,11Z,14Z)); catalysed by 1-Acyl-sn-glycerol-3-phosphate acyltransferase (Agpat2)
4. PA(20:0/20:4(5Z,8Z,11Z,14Z)) + Water => DG(20:0/20:4(5Z,8Z,11Z,14Z)/0:0) + Phosphate; catalysed by Phosphatidate phosphatase (Lpin1)
5. DG(20:0/20:4(5Z,8Z,11Z,14Z)/0:0) + Myristoleoyl-CoA => TG(20:0/20:4(5Z,8Z,11Z,14Z)/14:1(9Z)) + Coenzyme A; catalysed by Diacylglycerol O-acyltransferase